2702.519 (emmamglass/bacterialvaginosis_interactions): Streptomycin biosynthesis
Organism: Gardnerella vaginalis
4 reactions and 6 genes.
The model file names no subsystems; reactions are grouped by the subsystem or pathway that their identifiers have in BiGG, VMH, KEGG or MetaCyc, so a group may be only a fragment of its pathway.
Identifiers like gvg:HMPREF0421_20174 are KEGG genes, often of other species, which seem to stand in for this genome's matching genes.

1. Hexokinase (rxn34232_c), EC 2.7.1.1, 2.7.1.2
   D-Glucose + ATP ⇌ D-glucose-6-phosphate + ADP + H+  (cytosol)
   Genes: gvg:HMPREF0421_20174 or gvg:HMPREF0421_20897 or pmo:Pmob_0855

2. 1D-myo-inositol-3-phosphate lyase (isomerizing) (rxn38174_c), EC 5.5.1.4
   6-O-phosphonato-alpha-D-glucopyranose → Inositol 3-phosphate  (cytosol)
   Genes: gvg:HMPREF0421_20264

3. Myo-Inositol-1(Or 4)-Monophosphatase (rxn28001_c), EC 3.1.3.25
   Inositol 3-phosphate + H2O → Phosphate + L-Inositol  (cytosol)
   Genes: gvg:HMPREF0421_20796

4. Dtdp-Glucose 4,6-Dehydratase (rxn33182_c), EC 4.2.1.46
   dTDPglucose → dTDP-4-oxo-6-deoxy-D-glucose + H2O  (cytosol)
   Genes: gva:HMPREF0424_1177

Genes: gvg:HMPREF0421_20174, gvg:HMPREF0421_20897, pmo:Pmob_0855, gvg:HMPREF0421_20796, gvg:HMPREF0421_20264, gva:HMPREF0424_1177